De Novo Triacylglycerol Biosynthesis TG(10:0/a-15:0/i-15:0) (SMP0108794, PW109837)

Organism: Bos taurus
Category: Metabolic
Propagated by homology from PW032870

Summary:
A triglyceride (TG, triacylglycerol, TAG, or triacylglyceride) is an ester derived from glycerol and three fatty acids. Triglycerides are the main constituents of body fat in humans and other animals, as well as vegetable fat. They are also present in the blood to enable the bidirectional transference of adipose fat and blood glucose from the liver, and are a major component of human skin oils (Wikipedia). De novo biosynthesis of triglycerides is also known as the phosphatidic acid pathway, and it is mainly associated with the liver and adipose tissue. All membrane-localized enzymes are coloured dark green in the image. First, dihydroxyacetone phosphate (or glycerone phosphate) from glycolysis is used by the cytosolic enzyme glycerol-3-phosphate dehydrogenase [NAD(+)] to synthesize sn-glycerol 3-phosphate. Second, the mitochondrial outer membrane enzyme glycerol-3-phosphate acyltransferase esterifies an acyl-group to the sn-1 position of sn-glycerol 3-phosphate to form 1-acyl-sn-glycerol 3-phosphate (lysophosphatidic acid or LPA). The next three steps are localized to the endoplasmic reticulum membrane. The enzyme 1-acyl-sn-glycerol-3-phosphate acyltransferase converts LPA into phosphatidic acid (1,2-diacyl-sn-glycerol 3-phosphate) by esterifying an acyl-group to the sn-2 position of the glycerol backbone. Next, magnesium-dependent phosphatidate phosphatase catalyzes the conversion of phosphatidic acid into diacylglycerol. Last, the enzyme diacylglycerol O-acyltransferase synthesizes triacylglycerol from diacylglycerol and a fatty acyl-CoA.

Proteins:
Glycerol-3-phosphate dehydrogenase [NAD(+)], cytoplasmic (GPD1, Q5EA88); Dihydroxyacetone phosphate acyltransferase (GNPAT, A4IF87); Lipin 1 (LPIN1, E1BPE8); Diacylglycerol O-acyltransferase 1 (DGAT1, Q8MK44); 1-acyl-sn-glycerol-3-phosphate acyltransferase alpha (AGPAT1, Q95JH2)

Metabolites:
Anteisopentadecanoyl-CoA; Coenzyme A; DG(10:0/a-15:0/0:0); Decanoyl-CoA; Dihydroxyacetone phosphate; Glycerol 3-phosphate; Hydrogen Ion; Isopentadecanoyl-CoA; LPA(10:0/0:0); NAD; NADH; PA(10:0/a-15:0); Phosphate; TG(10:0/a-15:0/i-15:0); Water

Steps:
1. NADH + Dihydroxyacetone phosphate + Hydrogen Ion => NAD + Glycerol 3-phosphate; catalyst: Glycerol-3-phosphate dehydrogenase [NAD(+)], cytoplasmic (GPD1)
2. Decanoyl-CoA + Glycerol 3-phosphate => Coenzyme A + LPA(10:0/0:0); catalyst: Dihydroxyacetone phosphate acyltransferase (GNPAT)
3. Transport: LPA(10:0/0:0) [Mitochondrial Outer Membrane] => LPA(10:0/0:0) [Endoplasmic Reticulum Membrane]
4. Anteisopentadecanoyl-CoA + LPA(10:0/0:0) => Coenzyme A + PA(10:0/a-15:0); catalyst: 1-acyl-sn-glycerol-3-phosphate acyltransferase alpha (AGPAT1)
5. Water + PA(10:0/a-15:0) => DG(10:0/a-15:0/0:0) + Phosphate; catalyst: Lipin 1 (LPIN1)
6. DG(10:0/a-15:0/0:0) + Isopentadecanoyl-CoA => Coenzyme A + TG(10:0/a-15:0/i-15:0); catalyst: Diacylglycerol O-acyltransferase 1 (DGAT1)

Linked pathways:
Glycolysis via Dihydroxyacetone phosphate

References:
PMID 8944226